One subsystem of 85963.7 (emmamglass/PATHGENN), a genome-scale metabolic model of Helicobacter pylori J99: 10 reactions and 9 genes.
The model file names no subsystems; reactions are grouped by the subsystem or pathway that their identifiers have in BiGG, VMH, KEGG or MetaCyc, so a group may be only a fragment of its pathway.
Gene identifiers with a prefix, such as hpj:jhp_1207, appear to be sequence matches in KEGG and can belong to other species.

- Toxopyrimidine + 4-Methyl-5--2-hydroxyethyl-thiazole => Thiamin + H2O in the cytosol. Thiamin Hydrolase (EC 3.5.99.2), encoded by hpj:jhp_1207.
- ATP + Thiamin <=> AMP + TPP + H+ in the cytosol. Thiamine Pyrophosphokinase (EC 2.7.6.2), encoded by hpi:hp908_1291.
- H2O + TPP <=> Phosphate + H+ + Thiamine phosphate in the cytosol. Thiamin Diphosphate Phosphohydrolase (EC 3.6.1.15), encoded by far:ABE41_002295 or psuu:Psuf_007680.
- Thiamine phosphate + ATP => ADP + TPP in the cytosol. ATP:thiamin-phosphate phosphotransferase (EC 2.7.4.16), encoded by vpr:Vpar_1042.
- H2O + Thiamine phosphate => Phosphate + H+ + Thiamin in the cytosol. Rxnqt-4191.D (EC 3.1.3.-, 3.1.3.100, 3.1.3.2), encoded by far:ABE41_002295 or psuu:Psuf_007680.
- 4-Amino-2-methyl-5-diphosphomethylpyrimidine + H+ + 4-Methyl-5--2-phosphoethyl-thiazole <=> PPi + Thiamine phosphate in the cytosol. Tmp-Ppase (EC 2.5.1.3), encoded by hpj:jhp_0781.
- ATP + 4-Methyl-5--2-hydroxyethyl-thiazole <=> 4-Methyl-5--2-phosphoethyl-thiazole + ADP + H+ in the cytosol. Hydroxyethylthiazole Kinase (EC 2.7.1.50), encoded by hpj:jhp_0783.
- Pyruvate + H+ + Glyceraldehyde3-phosphate => 1-deoxy-D-xylulose5-phosphate + CO2 in the cytosol. 1-Deoxy-D-Xylulose-5-Phosphate Synthase (EC 2.2.1.7), encoded by hpj:jhp_0328.
- ATP + Toxopyrimidine <=> ADP + H+ + 4-Amino-5-phosphomethyl-2-methylpyrimidine in the cytosol. Hydroxymethylpyrimidine Kinase (Phosphorylating) (EC 2.7.1.49), encoded by hpj:jhp_0782.
- 4-Amino-5-phosphomethyl-2-methylpyrimidine + ATP <=> ADP + 4-Amino-2-methyl-5-diphosphomethylpyrimidine in the cytosol. Hydroxymethylpyrimidine Phosphokinase (EC 2.7.4.7), encoded by hpj:jhp_0782.

Subsystem: Thiamine metabolism